# Cardiolipin Biosynthesis CL(i-14:0/a-15:0/21:0/22:0) (SMP0417999)

Organism: Mus musculus
Category: Metabolite Pathway / Metabolic

## Description
Cardiolipin (CL) is an important component of the inner mitochondrial membrane where it constitutes about 20% of the total lipid composition. It is essential for the optimal function of numerous enzymes that are involved in mitochondrial energy metabolism (Wikipedia). Cardiolipin biosynthesis occurs mainly in the mitochondria, but there also exists an alternative synthesis route for CDP-diacylglycerol that takes place in the endoplasmic reticulum. This second route may supplement this pathway. All membrane-localized enzymes are coloured dark green in the image. First, dihydroxyacetone phosphate (or glycerone phosphate) from glycolysis is used by the cytosolic enzyme glycerol-3-phosphate dehydrogenase [NAD(+)] to synthesize sn-glycerol 3-phosphate. Second, the mitochondrial outer membrane enzyme glycerol-3-phosphate acyltransferase esterifies an acyl-group to the sn-1 position of sn-glycerol 3-phosphate to form 1-acyl-sn-glycerol 3-phosphate (lysophosphatidic acid or LPA). Third, the enzyme 1-acyl-sn-glycerol-3-phosphate acyltransferase converts LPA into phosphatidic acid (PA or 1,2-diacyl-sn-glycerol 3-phosphate) by esterifying an acyl-group to the sn-2 position of the glycerol backbone. PA is then transferred to the inner mitochondrial membrane to continue cardiolipin synthesis. Fourth, magnesium-dependent phosphatidate cytidylyltransferase catalyzes the conversion of PA into CDP-diacylglycerol. Fifth, CDP-diacylglycerol--glycerol-3-phosphate 3-phosphatidyltransferase synthesizes phosphatidylglycerophosphate (PGP). Sixth, phosphatidylglycerophosphatase and protein-tyrosine phosphatase dephosphorylates PGP to form phosphatidylglycerol (PG). Last, cardiolipin synthase catalyzes the synthesis of cardiolipin by transferring a phosphatidyl group from a second CDP-diacylglycerol to PG. It requires a divalent metal cation cofactor.

## Reactions among these elements
1. Dihydroxyacetone phosphate + NADH => Glycerol 3-phosphate + NAD; catalysed by Glycerol-3-phosphate dehydrogenase [NAD(+)], cytoplasmic (Gpd1)
2. Isotetradecanoyl-CoA + Glycerol 3-phosphate => Coenzyme A + LysoPA(i-14:0/0:0); catalysed by Glycerol-3-phosphate acyltransferase
3. LysoPA(i-14:0/0:0) + Anteisopentadecanoyl-CoA => PA(i-14:0/a-15:0) + Coenzyme A; catalysed by 1-Acyl-sn-glycerol-3-phosphate acyltransferase epsilon
4. Cytidine triphosphate + PA(i-14:0/a-15:0) => Pyrophosphate + CDP-DG(i-14:0/a-15:0); catalysed by Phosphatidate cytidylyltransferase 2
5. CDP-DG(i-14:0/a-15:0) + Glycerol 3-phosphate => PGP(i-14:0/a-15:0) + Cytidine monophosphate; catalysed by CDP-diacylglycerol--glycerol-3-phosphate 3-phosphatidyltransferase, mitochondrial

## Proteins
Glycerol-3-phosphate dehydrogenase [NAD(+)], cytoplasmic (Gpd1, P13707); 1-Acyl-sn-glycerol-3-phosphate acyltransferase epsilon (Agpat5, Q9D1E8); Phosphatidate cytidylyltransferase 2 (Cds2, Q99L43); CDP-diacylglycerol--glycerol-3-phosphate 3-phosphatidyltransferase, mitochondrial (Pgs1, Q8BHF7); Phosphatidylglycerophosphatase and protein-tyrosine phosphatase 1 (Ptpmt1, Q66GT5)

## Metabolites
Anteisopentadecanoyl-CoA; CDP-DG(i-14:0/a-15:0); Cytidine monophosphate; Cytidine triphosphate; Dihydroxyacetone phosphate; Glycerol 3-phosphate; Isotetradecanoyl-CoA; LysoPA(i-14:0/0:0); NAD; NADH; PA(i-14:0/a-15:0); PG(16:0/16:0); PGP(i-14:0/a-15:0)

## References
PMID 3027100, PMID 3755721, PMID 3015943, PMID 1721057, PMID 16682971, PMID 16141072